De Novo Triacylglycerol Biosynthesis TG(10:0/15:0/18:0) (SMP0101222, PW102262)

Organism: Mus musculus
Category: Metabolic

Reactions and transport
1. NADH + Dihydroxyacetone phosphate + Hydrogen Ion => NAD + Glycerol 3-phosphate; enzyme: Glycerol-3-phosphate dehydrogenase [NAD(+)], cytoplasmic (Gpd1)
2. Decanoyl-CoA + Glycerol 3-phosphate => Coenzyme A + LPA(10:0/0:0); enzyme: Glycerol-3-phosphate acyltransferase 1, mitochondrial (Gpam)
3. Transport: LPA(10:0/0:0) [Mitochondrial Outer Membrane] => LPA(10:0/0:0) [Endoplasmic Reticulum Membrane]
4. LPA(10:0/0:0) + Pentadecanoyl-CoA => Coenzyme A + PA(10:0/15:0); enzyme: 1-acyl-sn-glycerol-3-phosphate acyltransferase beta (Agpat2)
5. PA(10:0/15:0) + Water => DG(10:0/15:0/0:0) + Phosphate; enzyme: Phosphatidate phosphatase LPIN1 (Lpin1)
6. Stearoyl-CoA + DG(10:0/15:0/0:0) => Coenzyme A + TG(10:0/15:0/18:0); enzyme: Diacylglycerol O-acyltransferase 1 (Dgat1)

Linked pathways
Glycolysis via Dihydroxyacetone phosphate

Proteins
Diacylglycerol O-acyltransferase 1 (Dgat1, Q9Z2A7); Glycerol-3-phosphate acyltransferase 1, mitochondrial (Gpam, Q61586); Phosphatidate phosphatase LPIN1 (Lpin1, Q91ZP3); 1-acyl-sn-glycerol-3-phosphate acyltransferase beta (Agpat2, Q8K3K7); Glycerol-3-phosphate dehydrogenase [NAD(+)], cytoplasmic (Gpd1, P13707)

Metabolites
Coenzyme A; DG(10:0/15:0/0:0); Decanoyl-CoA; Dihydroxyacetone phosphate; Glycerol 3-phosphate; Hydrogen Ion; LPA(10:0/0:0); NAD; NADH; PA(10:0/15:0); Pentadecanoyl-CoA; Phosphate; Stearoyl-CoA; TG(10:0/15:0/18:0); Water

Description
A triglyceride (TG, triacylglycerol, TAG, or triacylglyceride) is an ester derived from glycerol and three fatty acids. Triglycerides are the main constituents of body fat in humans and other animals, as well as vegetable fat. They are also present in the blood to enable the bidirectional transference of adipose fat and blood glucose from the liver, and are a major component of human skin oils (Wikipedia). De novo biosynthesis of triglycerides is also known as the phosphatidic acid pathway, and it is mainly associated with the liver and adipose tissue. All membrane-localized enzymes are coloured dark green in the image. First, dihydroxyacetone phosphate (or glycerone phosphate) from glycolysis is used by the cytosolic enzyme glycerol-3-phosphate dehydrogenase [NAD(+)] to synthesize sn-glycerol 3-phosphate. Second, the mitochondrial outer membrane enzyme glycerol-3-phosphate acyltransferase esterifies an acyl-group to the sn-1 position of sn-glycerol 3-phosphate to form 1-acyl-sn-glycerol 3-phosphate (lysophosphatidic acid or LPA). The next three steps are localized to the endoplasmic reticulum membrane. The enzyme 1-acyl-sn-glycerol-3-phosphate acyltransferase converts LPA into phosphatidic acid (1,2-diacyl-sn-glycerol 3-phosphate) by esterifying an acyl-group to the sn-2 position of the glycerol backbone. Next, magnesium-dependent phosphatidate phosphatase catalyzes the conversion of phosphatidic acid into diacylglycerol. Last, the enzyme diacylglycerol O-acyltransferase synthesizes triacylglycerol from diacylglycerol and a fatty acyl-CoA.